Lactobacillus sp. HMSC078F07 (Tjmoutinho/Lactobacillus): Fructose and mannose metabolism
Organism: Lactobacillus sp. HMSC078F07
10 reactions and 18 genes.
The model file names no subsystems; reactions are grouped by the subsystem or pathway that their identifiers have in BiGG, VMH, KEGG or MetaCyc, so a group may be only a fragment of its pathway.

1. rxn02313, EC 1.1.1.-
   NADPH + H+ + L-Sorbose 1P ⇌ NADP + Sorbitol 6-phosphate  (cytosol)
   Genes: 1715181_._3_._peg_._315

2. ATP:6-deoxy-L-galactose 1-phosphotransferase, EC 2.7.1.52
   ATP + L-Fucose ⇌ ADP + H+ + L-Fucose 1-phosphate  (cytosol)
   Genes: 1715181_._3_._peg_._2313

3. ATP:D-fructose 1-phosphotransferase, EC 2.7.1.3
   ATP + D-Fructose ⇌ ADP + H+ + D-fructose-1-phosphate  (cytosol)
   Genes: 1715181_._3_._peg_._1035

4. ATP:D-fructose-1-phosphate 6-phosphotransferase, EC 2.7.1.56
   ATP + D-fructose-1-phosphate ⇌ ADP + H+ + D-fructose-1,6-bisphosphate  (cytosol)
   Genes: ((1715181_._3_._peg_._1763 or 1715181_._3_._peg_._2709) and 1715181_._3_._peg_._2313) or 1715181_._3_._peg_._2696

5. D-Fructose 1-phosphate D-glyceraldehyde-3-phosphate-lyase, EC 4.1.2.13
   D-fructose-1-phosphate ⇌ Glycerone-phosphate + D-Glyceraldehyde  (cytosol)
   Genes: 1715181_._3_._peg_._322 or 1715181_._3_._peg_._75 or 1715181_._3_._peg_._754

6. L-Rhamnulose-1-phosphate lactaldehyde-lyase, EC 4.1.2.19
   L-Rhamnulose 1-phosphate ⇌ Glycerone-phosphate + L-Lactaldehyde  (cytosol)
   Genes: (1715181_._3_._peg_._1019 or 1715181_._3_._peg_._1731) or 1715181_._3_._peg_._742

7. L-fucose aldose-ketose-isomerase, EC 5.3.1.25, 5.3.1.3
   L-Fucose ⇌ L-Fuculose  (cytosol)
   Genes: 1715181_._3_._peg_._1732

8. L-Rhamnose ketol-isomerase, EC 5.3.1.14
   L-Rhamnose ⇌ L-Rhamnulose  (cytosol)
   Genes: 1715181_._3_._peg_._1730 or 1715181_._3_._peg_._1730

9. ATP:L-rhamnulose 1-phosphotransferase, EC 2.7.1.5
   ATP + L-Rhamnulose ⇌ ADP + H+ + L-Rhamnulose 1-phosphate  (cytosol)
   Genes: (1715181_._3_._peg_._1728 or 1715181_._3_._peg_._1733) or 1715181_._3_._peg_._308

10. D-Mannose 6-phosphate 1,6-phosphomutase, EC 5.4.2.8
   D-mannose-6-phosphate ⇌ D-Mannose1-phosphate  (cytosol)
   Genes: 1715181_._3_._peg_._1376